SRR9275181.asm1 (Gibbons-Lab/2021_microbiome_course_data): Cell Envelope Biosynthesis
Organism: an organism or community that the file does not name
48 reactions and 32 genes.
The model file names no subsystems; reactions are grouped by the subsystem or pathway that their identifiers have in BiGG, VMH, KEGG or MetaCyc, so a group may be only a fragment of its pathway.

- (R)-3-Hydroxyoctanoyl-[acyl-carrier protein] -> H2O + Trans-Oct-2-enoyl-[acyl-carrier protein] in the cytosol. 3-hydroxyacyl-[acyl-carrier-protein] dehydratase (n-C8:0) (EC 2.3.1.-, 2.3.1.85, 2.3.1.86, 4.2.1.58, 4.2.1.59, 4.2.1.61), encoded by k141_1444_70.
- H+ + NADH + Trans-Oct-2-enoyl-[acyl-carrier protein] -> NAD+ + Octanoyl-ACP (n-C8:0ACP) in the cytosol. Enoyl-[acyl-carrier-protein] reductase (NADH) (n-C8:0) (EC 2.3.1.-), encoded by k141_840_8.
- H2O + Octanoyl-ACP (n-C8:0ACP) -> Acyl carrier protein + H+ + Octanoate (n-C8:0) in the cytosol. Fatty-acyl-ACP hydrolase (EC 3.1.2.21), encoded by k141_1243_294.
- Acyl carrier protein + ATP + Tetradecenoate (n-C14:1) -> AMP + Diphosphate + Cis-tetradec-7-enoyl-[acyl-carrier protein] (n-C14:1) in the cytosol. Acyl-[acyl-carrier-protein] synthetase  (n-C14:1) (EC 6.2.1.20), encoded by k141_443_225 or k141_751_292 or (k141_1401_24 and k141_443_225) or (k141_376_39 and k141_443_225).
- H2O + Cis-tetradec-7-enoyl-[acyl-carrier protein] (n-C14:1) -> Acyl carrier protein + H+ + Tetradecenoate (n-C14:1) in the cytosol. Fatty-acyl-ACP hydrolase (EC 3.1.2.14), encoded by k141_1243_294.
- Acyl carrier protein + ATP + Hexadecenoate (n-C16:1) -> AMP + Cis-hexadec-9-enoyl-[acyl-carrier protein] (n-C16:1) + Diphosphate in the cytosol. Acyl-[acyl-carrier-protein] synthetase  (n-C16:1), encoded by k141_443_225 or k141_751_292 or (k141_1401_24 and k141_443_225) or (k141_376_39 and k141_443_225).
- H2O + Cis-hexadec-9-enoyl-[acyl-carrier protein] (n-C16:1) -> Acyl carrier protein + H+ + Hexadecenoate (n-C16:1) in the cytosol. Fatty-acyl-ACP hydrolase (EC 3.1.2.14), encoded by k141_1243_294.
- Acyl carrier protein + ATP + Dodecanoate (n-C12:0) -> AMP + Dodecanoyl-ACP (n-C12:0ACP) + Diphosphate in the cytosol. Acyl-[acyl-carrier-protein] synthetase  (n-C12:0) (EC 6.2.1.), encoded by k141_443_225 or k141_751_292 or (k141_1401_24 and k141_443_225) or (k141_376_39 and k141_443_225).
- Dodecanoyl-ACP (n-C12:0ACP) + H2O -> Acyl carrier protein + Dodecanoate (n-C12:0) + H+ in the cytosol. Fatty-acyl-ACP hydrolase (EC 3.1.2.21), encoded by k141_1243_294.
- Acyl carrier protein + ATP + Octanoate (n-C8:0) -> AMP + Octanoyl-ACP (n-C8:0ACP) + Diphosphate in the cytosol. Acyl-[acyl-carrier-protein] synthetase  (n-C8:0) (EC 6.2.1.), encoded by k141_443_225 or k141_751_292 or (k141_1401_24 and k141_443_225) or (k141_376_39 and k141_443_225).
- 2 D-Alanine + ATP <-> ADP + D-Alanyl-D-alanine + H+ + Phosphate in the cytosol. D-alanine-D-alanine ligase (reversible) (EC 6.3.2.4), encoded by k141_1355_50.
- D-Alanyl-D-alanine + ATP + UDP-N-acetylmuramoyl-L-alanyl-D-gamma-glutamyl-meso-2,6-diaminopimelate -> ADP + H+ + Phosphate + UDP-N-acetylmuramoyl-L-alanyl-D-glutamyl-meso-2,6-diaminopimeloyl-D-alanyl-D-alanine in the cytosol. UDP-N-acetylmuramoyl-L-alanyl-D-glutamyl-meso-2,6-diaminopimeloyl-D-alanyl-D-alanine synthetase (EC 6.3.2.10), encoded by k141_1355_73 or k141_1444_157.
- Undecaprenyl phosphate + UDP-N-acetylmuramoyl-L-alanyl-D-glutamyl-meso-2,6-diaminopimeloyl-D-alanyl-D-alanine -> Undecaprenyl-diphospho-N-acetylmuramoyl-L-alanyl-D-glutamyl-meso-2,6-diaminopimeloyl-D-alanyl-D-alanine + UMP in the cytosol. Phospho-N-acetylmuramoyl-pentapeptide-transferase (meso-2,6-diaminopimelate) (EC 2.7.8.13), encoded by k141_1355_187.
- UDP-N-acetyl-D-glucosamine + Undecaprenyl-diphospho-N-acetylmuramoyl-L-alanyl-D-glutamyl-meso-2,6-diaminopimeloyl-D-alanyl-D-alanine -> H+ + Undecaprenyl-diphospho-N-acetylmuramoyl-(N-acetylglucosamine)-L-ala-D-glu-meso-2,6-diaminopimeloyl-D-ala-D-ala + UDP in the cytosol. UDP-N-acetylglucosamine-N-acetylmuramyl-(pentapeptide)pyrophosphoryl-undecaprenol N-acetylglucosamine transferase (EC 2.4.1.227), encoded by k141_1355_190.
- ATP [cytosol] + CoA [cytosol] + Decanoate (n-C10:0) [periplasm] + H+ [periplasm] -> AMP [cytosol] + Decanoyl-CoA (n-C10:0CoA) [cytosol] + H+ [cytosol] + Diphosphate [cytosol]. Fatty-acid-CoA ligase (decanoate transport via vectoral Co-A coupling), encoded by k141_128_87 or k141_1401_24 or k141_376_39 or k141_376_52 or k141_751_292.
- Decanoyl-CoA (n-C10:0CoA) + H2O -> CoA + Decanoate (n-C10:0) + H+ in the cytosol. Fatty-acid-CoA thioesterase (decanoate) (EC 3.1.2.2), no gene assigned.
- ATP [cytosol] + CoA [cytosol] + Dodecanoate (n-C12:0) [periplasm] + H+ [periplasm] -> AMP [cytosol] + Dodecanoyl-CoA (n-C12:0CoA) [cytosol] + H+ [cytosol] + Diphosphate [cytosol]. Fatty-acid-CoA ligase (dodecanoate transport via vectoral Co-A coupling), encoded by k141_128_87 or k141_1401_24 or k141_376_39 or k141_376_52 or k141_751_292.
- Dodecanoyl-CoA (n-C12:0CoA) + H2O -> CoA + Dodecanoate (n-C12:0) + H+ in the cytosol. Fatty-acid-CoA thioesterase (dodecanoate) (EC 3.1.2.2), no gene assigned.
- ATP [cytosol] + CoA [cytosol] + H+ [periplasm] + Tetradecanoate (n-C14:0) [periplasm] -> AMP [cytosol] + H+ [cytosol] + Diphosphate [cytosol] + Tetradecanoyl-CoA (n-C14:0CoA) [cytosol]. Fatty-acid-CoA ligase (tetradecanoate transport via vectoral Co-A coupling), encoded by k141_128_87 or k141_1401_24 or k141_376_39 or k141_376_52 or k141_751_292.
- H2O + Tetradecanoyl-CoA (n-C14:0CoA) -> CoA + H+ + Tetradecanoate (n-C14:0) in the cytosol. Fatty-acid-CoA thioesterase (tetradecanoate) (EC 3.1.2.2), no gene assigned.
- ATP [cytosol] + CoA [cytosol] + H+ [periplasm] + Tetradecenoate (n-C14:1) [periplasm] -> AMP [cytosol] + H+ [cytosol] + Diphosphate [cytosol] + Tetradecenoyl-CoA (n-C14:1CoA) [cytosol]. Fatty-acid-CoA ligase (tetradecenoate transport via vectoral Co-A coupling), encoded by k141_128_87 or k141_1401_24 or k141_376_39 or k141_376_52 or k141_751_292.
- H2O + Tetradecenoyl-CoA (n-C14:1CoA) -> CoA + H+ + Tetradecenoate (n-C14:1) in the cytosol. Fatty-acid-CoA thioesterase (tetradecenoate), no gene assigned.
- ATP [cytosol] + CoA [cytosol] + H+ [periplasm] + Hexadecanoate (n-C16:0) [periplasm] -> AMP [cytosol] + H+ [cytosol] + Palmitoyl-CoA (n-C16:0CoA) [cytosol] + Diphosphate [cytosol]. Fatty-acid-CoA ligase (hexadecanoate transport via vectoral Co-A coupling), encoded by k141_128_87 or k141_1401_24 or k141_376_39 or k141_376_52 or k141_751_292.
- H2O + Palmitoyl-CoA (n-C16:0CoA) -> CoA + H+ + Hexadecanoate (n-C16:0) in the cytosol. Fatty-acid-CoA thioesterase (hexadecanoate) (EC 3.1.2.2, 3.1.2.22), no gene assigned.
- ATP [cytosol] + CoA [cytosol] + H+ [periplasm] + Hexadecenoate (n-C16:1) [periplasm] -> AMP [cytosol] + H+ [cytosol] + Hexadecenoyl-CoA (n-C16:1CoA) [cytosol] + Diphosphate [cytosol]. Fatty-acid-CoA ligase (hexadecenoate transport via vectoral Co-A coupling), encoded by k141_128_87 or k141_1401_24 or k141_376_39 or k141_376_52 or k141_751_292.
- H2O + Hexadecenoyl-CoA (n-C16:1CoA) -> CoA + H+ + Hexadecenoate (n-C16:1) in the cytosol. Fatty-acid-CoA thioesterase (hexadecenoate), no gene assigned.
- ATP [cytosol] + CoA [cytosol] + H+ [periplasm] + Octadecanoate (n-C18:0) [periplasm] -> AMP [cytosol] + H+ [cytosol] + Diphosphate [cytosol] + Stearoyl-CoA (n-C18:0CoA) [cytosol]. Fatty-acid-CoA ligase (octadecanoate transport via vectoral Co-A coupling), encoded by k141_128_87 or k141_1401_24 or k141_376_39 or k141_376_52 or k141_751_292.
- H2O + Stearoyl-CoA (n-C18:0CoA) -> CoA + H+ + Octadecanoate (n-C18:0) in the cytosol. Fatty-acid-CoA thioesterase (octadecanoate) (EC 3.1.2.2), no gene assigned.
- ATP [cytosol] + CoA [cytosol] + H+ [periplasm] + Octadecenoate (n-C18:1) [periplasm] -> AMP [cytosol] + H+ [cytosol] + Octadecenoyl-CoA (n-C18:1CoA) [cytosol] + Diphosphate [cytosol]. Fatty-acid-CoA ligase (octadecenoate transport via vectoral Co-A coupling), encoded by k141_128_87 or k141_1401_24 or k141_376_39 or k141_376_52 or k141_751_292.
- H2O + Octadecenoyl-CoA (n-C18:1CoA) -> CoA + H+ + Octadecenoate (n-C18:1) in the cytosol. Fatty-acid-CoA thioesterase (octadecenoate), no gene assigned.
- ATP [cytosol] + CoA [cytosol] + H+ [periplasm] + Hexanoate (n-C6:0) [periplasm] -> AMP [cytosol] + H+ [cytosol] + Hexanoyl-CoA (n-C6:0CoA) [cytosol] + Diphosphate [cytosol]. Fatty-acid-CoA ligase (hexanoate transport via vectoral Co-A coupling), encoded by k141_128_87 or k141_1401_24 or k141_376_39 or k141_376_52 or k141_751_292.
- H2O + Hexanoyl-CoA (n-C6:0CoA) -> CoA + H+ + Hexanoate (n-C6:0) in the cytosol. Fatty-acid-CoA thioesterase (hexanoate), no gene assigned.
- ATP [cytosol] + CoA [cytosol] + H+ [periplasm] + Octanoate (n-C8:0) [periplasm] -> AMP [cytosol] + H+ [cytosol] + Octanoyl-CoA (n-C8:0CoA) [cytosol] + Diphosphate [cytosol]. Fatty-acid-CoA ligase (octanoate transport via vectoral Co-A coupling), encoded by k141_128_87 or k141_1401_24 or k141_376_39 or k141_376_52 or k141_751_292.
- Acetyl-CoA + D-Glucosamine 1-phosphate -> N-Acetyl-D-glucosamine 1-phosphate + CoA + H+ in the cytosol. Glucosamine-1-phosphate N-acetyltransferase (EC 2.3.1.157, 2.3.1.4), encoded by k141_1243_196 or k141_1401_274.
- N-Acetyl-D-glucosamine 1-phosphate + H+ + UTP -> Diphosphate + UDP-N-acetyl-D-glucosamine in the cytosol. UDP-N-acetylglucosamine diphosphorylase (EC 2.7.7.23), encoded by k141_1243_196 or k141_1401_274.
- Phosphoenolpyruvate + UDP-N-acetyl-D-glucosamine -> Phosphate + UDP-N-acetyl-3-O-(1-carboxyvinyl)-D-glucosamine in the cytosol. UDP-N-acetylglucosamine 1-carboxyvinyltransferase (EC 2.5.1.7), encoded by k141_1401_156.
- H+ + NADPH + UDP-N-acetyl-3-O-(1-carboxyvinyl)-D-glucosamine -> NADP+ + UDP-N-acetylmuramate in the cytosol. UDP-N-acetylenolpyruvoylglucosamine reductase (EC 1.3.1.98), encoded by k141_1433_29.
- L-Alanine + ATP + UDP-N-acetylmuramate -> ADP + H+ + Phosphate + UDP-N-acetylmuramoyl-L-alanine in the cytosol. UDP-N-acetylmuramoyl-L-alanine synthetase (EC 6.3.2.8), encoded by k141_1355_188 or k141_1355_191.
- ATP + D-Glutamate + UDP-N-acetylmuramoyl-L-alanine -> ADP + H+ + Phosphate + UDP-N-acetylmuramoyl-L-alanyl-D-glutamate in the cytosol. UDP-N-acetylmuramoyl-L-alanyl-D-glutamate synthetase (EC 6.3.2.9), encoded by k141_1355_188.
- Meso-2,6-Diaminoheptanedioate + ATP + UDP-N-acetylmuramoyl-L-alanyl-D-glutamate -> ADP + H+ + Phosphate + UDP-N-acetylmuramoyl-L-alanyl-D-gamma-glutamyl-meso-2,6-diaminopimelate in the cytosol. UDP-N-acetylmuramoyl-L-alanyl-D-glutamyl-meso-2,6-diaminopimelate synthetase (EC 6.3.2.13), encoded by k141_1355_186.
- D-Glucose 1-phosphate + H+ + UTP -> Diphosphate + UDPglucose in the cytosol. UTP-glucose-1-phosphate uridylyltransferase (irreversible) (EC 2.7.7.64, 2.7.7.9), encoded by k141_1243_89 or k141_1401_126.
- D-Fructose 6-phosphate + L-Glutamine -> D-Glucosamine 6-phosphate + L-Glutamate in the cytosol. Glutamine-fructose-6-phosphate transaminase (EC 2.6.1.16), encoded by k141_751_315.
- D-Glucosamine 1-phosphate <-> D-Glucosamine 6-phosphate in the cytosol. Phosphoglucosamine mutase (EC 5.4.2.10), encoded by k141_1435_33 or k141_747_9.
- D-Glutamate <-> L-Glutamate in the cytosol. Glutamate racemase (EC 5.1.1.3), encoded by k141_1355_42.
- GDP + H+ + D-Mannose 1-phosphate -> GDP-D-mannose + Phosphate in the cytosol. Mannose-1-phosphate guanylyltransferase (GDP) (EC 2.7.7.22), encoded by k141_443_308.
- H2O + 1D-myo-Inositol 1-phosphate -> Myo-Inositol + Phosphate in the cytosol. Myo-inositol 1-phosphatase (EC 3.1.3.25), encoded by k141_1355_260 or k141_377_76.
- H2O + Undecaprenyl diphosphate -> H+ + Phosphate + Undecaprenyl phosphate in the cytosol. Undecaprenyl-diphosphatase, encoded by k141_377_290 or k141_443_15.
- H2O + Undecaprenyl diphosphate -> H+ + Phosphate + Undecaprenyl phosphate in the extracellular space. Undecaprenyl-diphosphatase (periplasm), encoded by k141_443_15.

Genes: k141_1444_70, k141_443_225, k141_751_292, k141_1401_24, k141_376_39, k141_1355_50, k141_840_8, k141_1243_294, k141_128_87, k141_376_52, k141_1243_196, k141_1401_274, k141_1243_89, k141_1401_126, k141_751_315, k141_1355_42, k141_443_308, k141_1355_260, k141_377_76, k141_1355_187, k141_1435_33, k141_747_9, k141_1355_186, k141_1401_156, k141_1355_190, k141_1355_188, k141_1355_191, k141_1433_29, k141_377_290, k141_443_15, k141_1355_73, k141_1444_157